Anaplerotic Reactions in Brevibacillus borstelensis AK1
Subsystem of EMBL GEMs Brevibacillus borstelensis AK1, a genome-scale metabolic model of Brevibacillus borstelensis AK1. It holds 7 reactions and 7 genes.
The model file names no subsystems; reactions are grouped by the subsystem or pathway that their identifiers have in BiGG, VMH, KEGG or MetaCyc, so a group may be only a fragment of its pathway.

1. Isocitrate lyase (ICL), EC 4.1.3.1
   Isocitrate => Glyoxylate + Succinate  (cytosol)
   Genes: aceA [WP_003392671_1]

2. Malate synthase (MALS), EC 2.3.3.9
   Acetyl-CoA + Glyoxylate + H2O => CoA + H+ + L-Malate  (cytosol)
   Genes: WP_003392669.1

3. Malic enzyme (NAD) (ME1), EC 1.1.1.39
   L-Malate + NAD+ => CO2 + NADH + Pyruvate  (cytosol)
   Genes: ystJ [WP_003388007_1]

4. Malic enzyme (NADP) (ME2), EC 1.1.1.40
   L-Malate + NADP+ => CO2 + NADPH + Pyruvate  (cytosol)
   Genes: ystJ [WP_003388007_1]

5. Inorganic diphosphatase (PPA), EC 3.6.1.1
   H2O + Diphosphate => H+ + 2 Phosphate  (cytosol)
   Genes: surE [WP_003386653_1] or WP_003387145.1 or ACPT9H_RS07355 [WP_003388010_1]

6. Inorganic triphosphatase (PPA2), EC 3.6.1.25
   H2O + Inorganic triphosphate => H+ + Phosphate + Diphosphate  (cytosol)
   Genes: surE [WP_003386653_1]

7. Phosphoenolpyruvate carboxykinase (PPCK), EC 4.1.1.49
   ATP + Oxaloacetate => ADP + CO2 + Phosphoenolpyruvate  (cytosol)
   Genes: pckA [WP_003392406_1]